One subsystem of GCF_001421905 (apachecolab/GEM-Generation-Pipeline), a genome-scale metabolic model of an organism or community that the file does not name: 3 reactions and 3 genes.
The model file names no subsystems; reactions are grouped by the subsystem or pathway that their identifiers have in BiGG, VMH, KEGG or MetaCyc, so a group may be only a fragment of its pathway.

1. DGTP:pyruvate 2-O-phosphotransferase, cytosol, EC 2.7.1.40
   DGDP + H+ + Phosphoenolpyruvate → DGTP + Pyruvate  (cytosol)
   Genes: WP_056137993.1
   Rhea 30791, 30792; KEGG R01858; MetaNetX MNXR95613

2. Allantoin transport in via proton symport
   Allantoin [extracellular space] + H+ [extracellular space] → Allantoin [cytosol] + H+ [cytosol]
   Genes: WP_056137560.1
   MetaNetX MNXR95770

3. Nucleoside diphosphate kinase  ATPIDP, EC 2.7.4.6
   ATP + IDP ⇌ ADP + ITP  (cytosol)
   Genes: WP_019920462.1
   Rhea 30347, 30348; KEGG R00722; MetaNetX MNXR101941

Genes: WP_056137993.1, WP_056137560.1, WP_019920462.1

Subsystem: Purine metabolism